AGORA2 Campylobacter jejuni subsp jejuni 84 25: Vitamin A metabolism
Organism: Campylobacter jejuni subsp jejuni 84 25
4 reactions and 5 genes.

1. Retinol Dehydrogenase (All-Trans), EC 1.1.1.1, 1.1.1.105
   NAD+ + All-trans-Retinol ⇌ H+ + NADH + All-trans-Retinal  (cytosol)
   Genes: WP_002858305.1 or CJJ8425_RS07730

2. Retinol Isomerase (11-Cis), EC 5.2.1.7
   All-trans-Retinol ⇌ 11-cis-retinol  (cytosol)
   Genes: WP_002858011.1

3. Long-Chain-Alcohol O-Fatty-Acyltransferase, EC 2.3.1.75, 2.3.1.76, 2.3.1.135
   Palmitoyl-CoA (n-C16:0CoA) + 11-cis-retinol ⇌ 11-Cis-Retinyl-Palmitate + CoA  (cytosol)
   Genes: WP_002858635.1 or CJJ8425_RS04140

4. Acyl-CoA:retinol O-acyltransferase
   Acyl coenzyme A + All-trans-Retinol ⇌ Retinyl Ester + CoA + H+  (cytosol)
   Genes: CJJ8425_RS04140 or WP_002858635.1